# Biosynthesis of secondary metabolites - Flavobacterium channae (part 1 of 2)
KEGG pathway fcb01110
Organism: Flavobacterium channae (Prokaryotes > Bacteria > Bacteroidota > Flavobacterium)
The steps and any description are KEGG's general ones. This genome's genes are matched to them by orthology.
Only part of this genome's gene assignments is listed here.
Class: Pathway map

Histidine biosynthesis, PRPP => histidine (module M00026, complete in this genome)
(1) 5-Phospho-alpha-D-ribose 1-diphosphate <=> 1-(5-Phospho-D-ribosyl)-ATP. 1-(5-Phospho-D-ribosyl)-ATP + Diphosphate <=> ATP + 5-Phospho-alpha-D-ribose 1-diphosphate (R01071, EC 2.4.2.17). Catalysed by ATP phosphoribosyltransferase: hisG (LOS89_06395).
(2) 1-(5-Phospho-D-ribosyl)-ATP <=> Phosphoribosyl-AMP. 1-(5-Phospho-D-ribosyl)-ATP + H2O <=> Phosphoribosyl-AMP + Diphosphate (R04035, EC 3.6.1.31). Catalysed by phosphoribosyl-AMP cyclohydrolase / phosphoribosyl-ATP pyrophosphohydrolase: hisIE (LOS89_06360).
(3) Phosphoribosyl-AMP <=> 5-(5-Phospho-D-ribosylaminoformimino)-1-(5-phosphoribosyl)-imidazole-4-carboxamide. Phosphoribosyl-AMP + H2O <=> 5-(5-Phospho-D-ribosylaminoformimino)-1-(5-phosphoribosyl)-imidazole-4-carboxamide (R04037, EC 3.5.4.19). Catalysed by phosphoribosyl-AMP cyclohydrolase / phosphoribosyl-ATP pyrophosphohydrolase: hisIE.
(4) 5-(5-Phospho-D-ribosylaminoformimino)-1-(5-phosphoribosyl)-imidazole-4-carboxamide <=> N-(5'-Phospho-D-1'-ribulosylformimino)-5-amino-1-(5''-phospho-D-ribosyl)-4-imidazolecarboxamide (R04640, EC 5.3.1.16). Catalysed by phosphoribosylformimino-5-aminoimidazole carboxamide ribotide isomerase: hisA (LOS89_06370).
(5) N-(5'-Phospho-D-1'-ribulosylformimino)-5-amino-1-(5''-phospho-D-ribosyl)-4-imidazolecarboxamide <=> D-erythro-1-(Imidazol-4-yl)glycerol 3-phosphate. N-(5'-Phospho-D-1'-ribulosylformimino)-5-amino-1-(5''-phospho-D-ribosyl)-4-imidazolecarboxamide + L-Glutamine <=> D-erythro-1-(Imidazol-4-yl)glycerol 3-phosphate + 1-(5'-Phosphoribosyl)-5-amino-4-imidazolecarboxamide + L-Glutamate (R04558, EC 4.3.2.10). Catalysed by imidazole glycerol-phosphate synthase subunit HisF: hisF (LOS89_06365); imidazole glycerol-phosphate synthase subunit HisH: hisH (LOS89_06375).
(6) D-erythro-1-(Imidazol-4-yl)glycerol 3-phosphate <=> 3-(Imidazol-4-yl)-2-oxopropyl phosphate. D-erythro-1-(Imidazol-4-yl)glycerol 3-phosphate <=> 3-(Imidazol-4-yl)-2-oxopropyl phosphate + H2O (R03457, EC 4.2.1.19). Catalysed by imidazoleglycerol-phosphate dehydratase / histidinol-phosphatase: hisB (LOS89_06380).
(7) 3-(Imidazol-4-yl)-2-oxopropyl phosphate <=> L-Histidinol phosphate. L-Histidinol phosphate + 2-Oxoglutarate <=> 3-(Imidazol-4-yl)-2-oxopropyl phosphate + L-Glutamate (R03243, EC 2.6.1.9). Catalysed by histidinol-phosphate aminotransferase: hisC (LOS89_06385).
(8) L-Histidinol phosphate <=> L-Histidinol. L-Histidinol phosphate + H2O <=> L-Histidinol + Orthophosphate (R03013, EC 3.1.3.15). Catalysed by imidazoleglycerol-phosphate dehydratase / histidinol-phosphatase: hisB.
(9) L-Histidinol <=> L-Histidinal. L-Histidinol + NAD+ <=> L-Histidinal + NADH + H+ (R03012, EC 1.1.1.23). Catalysed by histidinol dehydrogenase: hisD (LOS89_06390).
(10) L-Histidinal <=> L-Histidine. L-Histidinal + H2O + NAD+ <=> L-Histidine + NADH + H+ (R01163, EC 1.1.1.23). Catalysed by histidinol dehydrogenase: hisD.

Heme biosynthesis, plants and bacteria, glutamate => heme (module M00121, complete in this genome)
(1) L-Glutamate <=> L-Glutamyl-tRNA(Glu). tRNA(Glu) + L-Glutamate + ATP <=> L-Glutamyl-tRNA(Glu) + Diphosphate + AMP (R05578, EC 6.1.1.17). Catalysed by glutamyl-tRNA synthetase: gltX (LOS89_00055).
(2) L-Glutamyl-tRNA(Glu) <=> (S)-4-Amino-5-oxopentanoate. L-Glutamyl-tRNA(Glu) + NADPH + H+ <=> (S)-4-Amino-5-oxopentanoate + tRNA(Glu) + NADP+ (R04109, EC 1.2.1.70). Catalysed by glutamyl-tRNA reductase: hemA (LOS89_12615).
(3) (S)-4-Amino-5-oxopentanoate <=> 5-Aminolevulinate. 5-Aminolevulinate <=> (S)-4-Amino-5-oxopentanoate (R02272, EC 5.4.3.8). Catalysed by glutamate-1-semialdehyde 2,1-aminomutase: hemL (LOS89_10040).
(4) 5-Aminolevulinate <=> Porphobilinogen. 2 5-Aminolevulinate <=> Porphobilinogen + 2 H2O (R00036, EC 4.2.1.24). Catalysed by porphobilinogen synthase: hemB (LOS89_12655).
(5) Porphobilinogen <=> Hydroxymethylbilane. 4 Porphobilinogen + H2O <=> Hydroxymethylbilane + 4 Ammonia (R00084, EC 2.5.1.61). Catalysed by hydroxymethylbilane synthase: hemC (LOS89_12620).
(6) Hydroxymethylbilane <=> Uroporphyrinogen III. Hydroxymethylbilane <=> Uroporphyrinogen III + H2O (R03165, EC 4.2.1.75). Catalysed by uroporphyrinogen-III synthase: LOS89_11820, LOS89_12635.
(7) Uroporphyrinogen III <=> Coproporphyrinogen III. Uroporphyrinogen III <=> Coproporphyrinogen III + 4 CO2 (R03197, EC 4.1.1.37). Catalysed by uroporphyrinogen decarboxylase: hemE (LOS89_12640).
(8) Coproporphyrinogen III <=> Protoporphyrinogen IX. Coproporphyrinogen III + Oxygen <=> Protoporphyrinogen IX + 2 CO2 + 2 H2O (R03220, EC 1.3.3.3). Catalysed by coproporphyrinogen III oxidase: hemF (LOS89_12645). Alternatively: Coproporphyrinogen III + 2 S-Adenosyl-L-methionine <=> Protoporphyrinogen IX + 2 CO2 + 2 L-Methionine + 2 5'-Deoxyadenosine (R06895, EC 1.3.98.3). Catalysed by oxygen-independent coproporphyrinogen III oxidase: hemN (LOS89_05430).
(9) Protoporphyrinogen IX => Protoporphyrin. Protoporphyrinogen IX + 3 Acceptor <=> Protoporphyrin + 3 Reduced acceptor (R12605, EC 1.3.99.-). Catalysed by protoporphyrinogen IX oxidase: LOS89_12595.
(10) Protoporphyrin <=> Heme. Protoporphyrin + Fe2+ <=> Heme + 2 H+ (R00310, EC 4.98.1.1). Catalysed by protoporphyrin/coproporphyrin ferrochelatase: hemH (LOS89_12600).

Siroheme biosynthesis, glutamyl-tRNA => siroheme (module M00846, complete in this genome)
(1) L-Glutamyl-tRNA(Glu) <=> (S)-4-Amino-5-oxopentanoate. Reaction R04109 (hemA), as in step 2 of module M00121.
(2) (S)-4-Amino-5-oxopentanoate <=> 5-Aminolevulinate. Reaction R02272 (hemL), as in step 3 of module M00121.
(3) 5-Aminolevulinate <=> Porphobilinogen. Reaction R00036 (hemB), as in step 4 of module M00121.
(4) Porphobilinogen <=> Hydroxymethylbilane. Reaction R00084 (hemC), as in step 5 of module M00121.
(5) Hydroxymethylbilane <=> Uroporphyrinogen III. Reaction R03165 (LOS89_11820, LOS89_12635), as in step 6 of module M00121.
(6) Uroporphyrinogen III <=> Precorrin 2. 2 S-Adenosyl-L-methionine + Uroporphyrinogen III <=> 2 S-Adenosyl-L-homocysteine + Precorrin 2 (R03194, EC 2.1.1.107). Catalysed by uroporphyrin-III C-methyltransferase / precorrin-2 dehydrogenase / sirohydrochlorin ferrochelatase: cobA (LOS89_01750).
(7) Precorrin 2 <=> Sirohydrochlorin. Precorrin 2 + NAD+ <=> Sirohydrochlorin + NADH + H+ (R03947, EC 1.3.1.76). Catalysed by uroporphyrin-III C-methyltransferase / precorrin-2 dehydrogenase / sirohydrochlorin ferrochelatase: cobA.
(8) Sirohydrochlorin <=> Siroheme. Siroheme + 2 H+ <=> Fe2+ + Sirohydrochlorin (R02864, EC 4.99.1.4). Catalysed by uroporphyrin-III C-methyltransferase / precorrin-2 dehydrogenase / sirohydrochlorin ferrochelatase: cobA.

Tryptophan biosynthesis, chorismate => tryptophan (module M00023, complete in this genome)
(1) Chorismate <=> Anthranilate. Chorismate + Ammonia <=> Anthranilate + Pyruvate + H2O (R00985, EC 4.1.3.27). Catalysed by anthranilate synthase component I: LOS89_08200; anthranilate synthase component II: LOS89_08205. Alternatively: Chorismate + L-Glutamine <=> Anthranilate + Pyruvate + L-Glutamate (R00986, EC 4.1.3.27). Catalysed by anthranilate synthase component I: LOS89_08200; anthranilate synthase component II: LOS89_08205.
(2) Anthranilate <=> N-(5-Phospho-D-ribosyl)anthranilate. N-(5-Phospho-D-ribosyl)anthranilate + Diphosphate <=> Anthranilate + 5-Phospho-alpha-D-ribose 1-diphosphate (R01073, EC 2.4.2.18). Catalysed by anthranilate phosphoribosyltransferase: trpD (LOS89_08210).
(3) N-(5-Phospho-D-ribosyl)anthranilate <=> 1-(2-Carboxyphenylamino)-1-deoxy-D-ribulose 5-phosphate (R03509, EC 5.3.1.24). Catalysed by phosphoribosylanthranilate isomerase: LOS89_08220.
(4) 1-(2-Carboxyphenylamino)-1-deoxy-D-ribulose 5-phosphate <=> Indoleglycerol phosphate. 1-(2-Carboxyphenylamino)-1-deoxy-D-ribulose 5-phosphate <=> Indoleglycerol phosphate + CO2 + H2O (R03508, EC 4.1.1.48). Catalysed by indole-3-glycerol phosphate synthase: trpC (LOS89_08215).
(5) Indoleglycerol phosphate <=> L-Tryptophan. L-Serine + Indoleglycerol phosphate <=> L-Tryptophan + D-Glyceraldehyde 3-phosphate + H2O (R02722, EC 4.2.1.20). Catalysed by tryptophan synthase alpha chain: trpA (LOS89_08230); tryptophan synthase beta chain: trpB (LOS89_08225).

Threonine biosynthesis, aspartate => homoserine => threonine (module M00018, complete in this genome)
(1) L-Aspartate <=> 4-Phospho-L-aspartate. ATP + L-Aspartate <=> ADP + 4-Phospho-L-aspartate (R00480, EC 2.7.2.4). Catalysed by aspartate kinase: LOS89_01095; bifunctional aspartokinase / homoserine dehydrogenase 1: thrA (LOS89_01780).
(2) 4-Phospho-L-aspartate <=> L-Aspartate 4-semialdehyde. L-Aspartate 4-semialdehyde + Orthophosphate + NADP+ <=> 4-Phospho-L-aspartate + NADPH + H+ (R02291, EC 1.2.1.11). Catalysed by aspartate-semialdehyde dehydrogenase: LOS89_00970.
(3) L-Aspartate 4-semialdehyde <=> L-Homoserine. L-Homoserine + NAD+ <=> L-Aspartate 4-semialdehyde + NADH + H+ (R01773, EC 1.1.1.3). Catalysed by bifunctional aspartokinase / homoserine dehydrogenase 1: thrA. Alternatively: L-Homoserine + NADP+ <=> L-Aspartate 4-semialdehyde + NADPH + H+ (R01775, EC 1.1.1.3). Catalysed by bifunctional aspartokinase / homoserine dehydrogenase 1: thrA.
(4) L-Homoserine <=> O-Phospho-L-homoserine. ATP + L-Homoserine <=> ADP + O-Phospho-L-homoserine (R01771, EC 2.7.1.39). Catalysed by homoserine kinase: LOS89_06955.
(5) O-Phospho-L-homoserine <=> L-Threonine. O-Phospho-L-homoserine + H2O <=> L-Threonine + Orthophosphate (R01466, EC 4.2.3.1). Catalysed by threonine synthase: thrC (LOS89_06960).

dTDP-L-Rha biosynthesis, Glc-1P => dTDP-L-Rha (module M00793, complete in this genome)
(1) D-Glucose 1-phosphate <=> dTDP-glucose. dTTP + D-Glucose 1-phosphate <=> Diphosphate + dTDP-glucose (R02328, EC 2.7.7.24). Catalysed by glucose-1-phosphate thymidylyltransferase: LOS89_12350, rfbA (LOS89_13010).
(2) dTDP-glucose <=> dTDP-4-oxo-6-deoxy-D-glucose. dTDP-glucose <=> dTDP-4-oxo-6-deoxy-D-glucose + H2O (R06513, EC 4.2.1.46). Catalysed by dTDP-glucose 4,6-dehydratase: LOS89_12895, rfbB (LOS89_13015).
(3) dTDP-4-oxo-6-deoxy-D-glucose <=> dTDP-4-dehydro-beta-L-rhamnose (R06514, EC 5.1.3.13). Catalysed by dTDP-4-dehydrorhamnose 3,5-epimerase: rfbC (LOS89_13005).
(4) dTDP-4-dehydro-beta-L-rhamnose <=> dTDP-L-rhamnose. dTDP-L-rhamnose + NADP+ <=> dTDP-4-dehydro-beta-L-rhamnose + NADPH + H+ (R02777, EC 1.1.1.133). Catalysed by dTDP-4-dehydrorhamnose reductase: rfbD (LOS89_13000).

Zeaxanthin biosynthesis, lycopene => beta-carotene => zeaxanthin (module M01045, complete in this genome)
(1) Lycopene <=> gamma-Carotene (R05341, EC 5.5.1.19). Catalysed by lycopene beta-cyclase: LOS89_12555.
(2) gamma-Carotene <=> beta-Carotene (R03824, EC 5.5.1.19). Catalysed by lycopene beta-cyclase: LOS89_12555.
(3) beta-Carotene <=> beta-Cryptoxanthin. beta-Carotene + 2 Reduced ferredoxin + H+ + Oxygen <=> beta-Cryptoxanthin + 2 Oxidized ferredoxin + H2O (R07558, EC 1.14.15.24). Catalysed by beta-carotene 3-hydroxylase: LOS89_04435.
(4) beta-Cryptoxanthin <=> Zeaxanthin. beta-Cryptoxanthin + 2 Reduced ferredoxin + H+ + Oxygen <=> Zeaxanthin + 2 Oxidized ferredoxin + H2O (R07559, EC 1.14.15.24). Catalysed by beta-carotene 3-hydroxylase: LOS89_04435.

C10-C20 isoprenoid biosynthesis, bacteria (module M00364, complete in this genome)
(1) Dimethylallyl diphosphate + Isopentenyl diphosphate <=> Geranyl diphosphate. Dimethylallyl diphosphate + Isopentenyl diphosphate <=> Diphosphate + Geranyl diphosphate (R01658, EC 2.5.1.1). Catalysed by geranylgeranyl diphosphate synthase, type II: LOS89_12030.
(2) Geranyl diphosphate + Isopentenyl diphosphate <=> trans,trans-Farnesyl diphosphate. Geranyl diphosphate + Isopentenyl diphosphate <=> Diphosphate + trans,trans-Farnesyl diphosphate (R02003, EC 2.5.1.10). Catalysed by geranylgeranyl diphosphate synthase, type II: LOS89_12030.
(3) trans,trans-Farnesyl diphosphate + Isopentenyl diphosphate <=> Geranylgeranyl diphosphate. trans,trans-Farnesyl diphosphate + Isopentenyl diphosphate <=> Diphosphate + Geranylgeranyl diphosphate (R02061, EC 2.5.1.29). Catalysed by geranylgeranyl diphosphate synthase, type II: LOS89_12030.

Cysteine biosynthesis, serine => cysteine (module M00021, complete in this genome)
(1) L-Serine <=> O-Acetyl-L-serine. L-Serine + Acetyl-CoA <=> O-Acetyl-L-serine + CoA (R00586, EC 2.3.1.30). Catalysed by serine O-acetyltransferase: LOS89_01740, LOS89_02850.
(2) O-Acetyl-L-serine + Hydrogen sulfide <=> L-Cysteine. O-Acetyl-L-serine + Hydrogen sulfide <=> L-Cysteine + Acetate (R00897, EC 2.5.1.47). Catalysed by cysteine synthase: cysK (LOS89_01745).

Riboflavin biosynthesis, plants and bacteria, GTP => riboflavin/FMN/FAD (module M00125, partly present)
(1) GTP <=> 2,5-Diamino-6-(5-phospho-D-ribosylamino)pyrimidin-4(3H)-one. GTP + 4 H2O <=> Formate + 2,5-Diamino-6-(5-phospho-D-ribosylamino)pyrimidin-4(3H)-one + 2 Orthophosphate (R00425, EC 3.5.4.25). Catalysed by 3,4-dihydroxy 2-butanone 4-phosphate synthase / GTP cyclohydrolase II: ribB (LOS89_05365).
(2) 2,5-Diamino-6-(5-phospho-D-ribosylamino)pyrimidin-4(3H)-one <=> 5-Amino-6-(5'-phosphoribosylamino)uracil. 2,5-Diamino-6-(5-phospho-D-ribosylamino)pyrimidin-4(3H)-one + H2O <=> 5-Amino-6-(5'-phosphoribosylamino)uracil + Ammonia (R03459, EC 3.5.4.26). Catalysed by diaminohydroxyphosphoribosylaminopyrimidine deaminase / 5-amino-6-(5-phosphoribosylamino)uracil reductase: ribD (LOS89_09535).
(3) 5-Amino-6-(5'-phosphoribosylamino)uracil <=> 5-Amino-6-(5'-phospho-D-ribitylamino)uracil. 5-Amino-6-(5'-phospho-D-ribitylamino)uracil + NADP+ <=> 5-Amino-6-(5'-phosphoribosylamino)uracil + NADPH + H+ (R03458, EC 1.1.1.193). Catalysed by diaminohydroxyphosphoribosylaminopyrimidine deaminase / 5-amino-6-(5-phosphoribosylamino)uracil reductase: ribD.
(4) 5-Amino-6-(5'-phospho-D-ribitylamino)uracil <=> 5-Amino-6-(1-D-ribitylamino)uracil. Reaction R07280.
(5) New starting compound: D-Ribulose 5-phosphate <=> L-3,4-Dihydroxybutan-2-one 4-phosphate. D-Ribulose 5-phosphate <=> L-3,4-Dihydroxybutan-2-one 4-phosphate + Formate (R07281, EC 4.1.99.12). Catalysed by 3,4-dihydroxy 2-butanone 4-phosphate synthase / GTP cyclohydrolase II: ribB.
(6) 5-Amino-6-(1-D-ribitylamino)uracil + L-3,4-Dihydroxybutan-2-one 4-phosphate <=> 6,7-Dimethyl-8-(D-ribityl)lumazine. 5-Amino-6-(1-D-ribitylamino)uracil + L-3,4-Dihydroxybutan-2-one 4-phosphate <=> 6,7-Dimethyl-8-(D-ribityl)lumazine + 2 H2O + Orthophosphate (R04457, EC 2.5.1.78). Catalysed by 6,7-dimethyl-8-ribityllumazine synthase: ribH (LOS89_09740).
(7) 6,7-Dimethyl-8-(D-ribityl)lumazine <=> Riboflavin. 2 6,7-Dimethyl-8-(D-ribityl)lumazine <=> Riboflavin + 5-Amino-6-(1-D-ribitylamino)uracil (R00066, EC 2.5.1.9). Catalysed by riboflavin synthase: LOS89_00855.
(8) Riboflavin <=> FMN. ATP + Riboflavin <=> ADP + FMN (R00549, EC 2.7.1.26). Catalysed by riboflavin kinase / FMN adenylyltransferase: LOS89_00785.
(9) FMN <=> FAD. ATP + FMN <=> Diphosphate + FAD (R00161, EC 2.7.7.2). Catalysed by riboflavin kinase / FMN adenylyltransferase: LOS89_00785.

Menaquinone biosynthesis, chorismate (+ polyprenyl-PP) => menaquinol (module M00116, partly present)
(1) Chorismate <=> Isochorismate (R01717, EC 5.4.4.2). Catalysed by isochorismate synthase: LOS89_05790.
(2) Isochorismate <=> 2-Succinyl-5-enolpyruvyl-6-hydroxy-3-cyclohexene-1-carboxylate. Isochorismate + 2-Oxoglutarate <=> 2-Succinyl-5-enolpyruvyl-6-hydroxy-3-cyclohexene-1-carboxylate + CO2 (R08165, EC 2.2.1.9). Catalysed by 2-succinyl-5-enolpyruvyl-6-hydroxy-3-cyclohexene-1-carboxylate synthase: menD (LOS89_09165).
(3) 2-Succinyl-5-enolpyruvyl-6-hydroxy-3-cyclohexene-1-carboxylate <=> (1R,6R)-6-Hydroxy-2-succinylcyclohexa-2,4-diene-1-carboxylate. Reaction R08166.
(4) (1R,6R)-6-Hydroxy-2-succinylcyclohexa-2,4-diene-1-carboxylate <=> 2-Succinylbenzoate. 2-Succinylbenzoate + H2O <=> (1R,6R)-6-Hydroxy-2-succinylcyclohexa-2,4-diene-1-carboxylate (R04031, EC 4.2.1.113). Catalysed by o-succinylbenzoate synthase: LOS89_05665.
(5) 2-Succinylbenzoate <=> 2-Succinylbenzoyl-CoA. ATP + 2-Succinylbenzoate + CoA <=> AMP + Diphosphate + 2-Succinylbenzoyl-CoA (R04030, EC 6.2.1.26). Catalysed by o-succinylbenzoate---CoA ligase: LOS89_07035.
(6) 2-Succinylbenzoyl-CoA <=> 1,4-Dihydroxy-2-naphthoyl-CoA. 2-Succinylbenzoyl-CoA <=> 1,4-Dihydroxy-2-naphthoyl-CoA + H2O (R07263, EC 4.1.3.36). Catalysed by naphthoate synthase: LOS89_05625.
(7) 1,4-Dihydroxy-2-naphthoyl-CoA <=> 1,4-Dihydroxy-2-naphthoate. 1,4-Dihydroxy-2-naphthoyl-CoA + H2O <=> 1,4-Dihydroxy-2-naphthoate + CoA (R07262, EC 3.1.2.28). Catalysed by 1,4-dihydroxy-2-naphthoyl-CoA hydrolase: LOS89_05785.
(8) 1,4-Dihydroxy-2-naphthoate + all-trans-Polyprenyl diphosphate <=> Demethylmenaquinol. all-trans-Polyprenyl diphosphate + 1,4-Dihydroxy-2-naphthoate <=> Demethylmenaquinol + Diphosphate + CO2 (R10757, EC 2.5.1.74). Catalysed by 1,4-dihydroxy-2-naphthoate polyprenyltransferase: menA (LOS89_05645).
(9) Demethylmenaquinol <=> Menaquinol. Demethylmenaquinol + S-Adenosyl-L-methionine <=> Menaquinol + S-Adenosyl-L-homocysteine (R09736, EC 2.1.1.163). Catalysed by demethylmenaquinone methyltransferase / 2-methoxy-6-polyprenyl-1,4-benzoquinol methylase: ubiE (LOS89_01610).

Lysine biosynthesis, DAP aminotransferase pathway, aspartate => lysine (module M00527, partly present)
(1) L-Aspartate <=> 4-Phospho-L-aspartate. Reaction R00480 (LOS89_01095, thrA), as in step 1 of module M00018.
(2) 4-Phospho-L-aspartate <=> L-Aspartate 4-semialdehyde. Reaction R02291 (LOS89_00970), as in step 2 of module M00018.
(3) L-Aspartate 4-semialdehyde <=> (2S,4S)-4-Hydroxy-2,3,4,5-tetrahydrodipicolinate. L-Aspartate 4-semialdehyde + Pyruvate <=> (2S,4S)-4-Hydroxy-2,3,4,5-tetrahydrodipicolinate + H2O (R10147, EC 4.3.3.7). Catalysed by 4-hydroxy-tetrahydrodipicolinate synthase: dapA (LOS89_04740).
(4) (2S,4S)-4-Hydroxy-2,3,4,5-tetrahydrodipicolinate <=> 2,3,4,5-Tetrahydrodipicolinate. 2,3,4,5-Tetrahydrodipicolinate + NAD+ + H2O <=> (2S,4S)-4-Hydroxy-2,3,4,5-tetrahydrodipicolinate + NADH + H+ (R04198, EC 1.17.1.8). Catalysed by 4-hydroxy-tetrahydrodipicolinate reductase: dapB (LOS89_09690). Alternatively: 2,3,4,5-Tetrahydrodipicolinate + NADP+ + H2O <=> (2S,4S)-4-Hydroxy-2,3,4,5-tetrahydrodipicolinate + NADPH + H+ (R04199, EC 1.17.1.8). Catalysed by 4-hydroxy-tetrahydrodipicolinate reductase: dapB.
(5) 2,3,4,5-Tetrahydrodipicolinate <=> LL-2,6-Diaminoheptanedioate. Reaction R07613.
(6) LL-2,6-Diaminoheptanedioate <=> meso-2,6-Diaminoheptanedioate (R02735, EC 5.1.1.7). Catalysed by diaminopimelate epimerase: dapF (LOS89_09595).
(7) meso-2,6-Diaminoheptanedioate <=> L-Lysine. meso-2,6-Diaminoheptanedioate <=> L-Lysine + CO2 (R00451, EC 4.1.1.20). Catalysed by diaminopimelate decarboxylase: lysA (LOS89_04655).

Shikimate pathway, phosphoenolpyruvate + erythrose-4P => chorismate (module M00022, partly present)
(1) Phosphoenolpyruvate + D-Erythrose 4-phosphate <=> 2-Dehydro-3-deoxy-D-arabino-heptonate 7-phosphate. Reaction R01826.
(2) 2-Dehydro-3-deoxy-D-arabino-heptonate 7-phosphate <=> 3-Dehydroquinate. 2-Dehydro-3-deoxy-D-arabino-heptonate 7-phosphate <=> 3-Dehydroquinate + Orthophosphate (R03083, EC 4.2.3.4). Catalysed by 3-dehydroquinate synthase: aroB (LOS89_06080).
(3) 3-Dehydroquinate <=> 3-Dehydroshikimate. 3-Dehydroquinate <=> 3-Dehydroshikimate + H2O (R03084, EC 4.2.1.10). Catalysed by 3-dehydroquinate dehydratase II: aroQ (LOS89_09350).
(4) 3-Dehydroshikimate <=> Shikimate. Reaction R02413.
(5) Shikimate <=> Shikimate 3-phosphate. ATP + Shikimate <=> ADP + Shikimate 3-phosphate (R02412, EC 2.7.1.71). Catalysed by shikimate kinase: LOS89_04470.
(6) Shikimate 3-phosphate <=> 5-O-(1-Carboxyvinyl)-3-phosphoshikimate. Phosphoenolpyruvate + Shikimate 3-phosphate <=> Orthophosphate + 5-O-(1-Carboxyvinyl)-3-phosphoshikimate (R03460, EC 2.5.1.19). Catalysed by 3-phosphoshikimate 1-carboxyvinyltransferase: aroA (LOS89_01850).
(7) 5-O-(1-Carboxyvinyl)-3-phosphoshikimate <=> Chorismate. 5-O-(1-Carboxyvinyl)-3-phosphoshikimate <=> Chorismate + Orthophosphate (R01714, EC 4.2.3.5). Catalysed by chorismate synthase: aroC (LOS89_06730).

Glyoxylate cycle (module M00012, partly present)
(1) Acetyl-CoA + Oxaloacetate <=> Citrate. Citrate + CoA <=> Acetyl-CoA + H2O + Oxaloacetate (R00351, EC 2.3.3.1). Catalysed by citrate synthase: LOS89_02485.
(2) Citrate <=> cis-Aconitate. Citrate <=> cis-Aconitate + H2O (R01325, EC 4.2.1.3). Catalysed by aconitate hydratase 2 / 2-methylisocitrate dehydratase: LOS89_03240; aconitate hydratase A / 2-methylisocitrate dehydratase: LOS89_03245.
(3) cis-Aconitate <=> Isocitrate. Isocitrate <=> cis-Aconitate + H2O (R01900, EC 4.2.1.3). Catalysed by aconitate hydratase 2 / 2-methylisocitrate dehydratase: LOS89_03240; aconitate hydratase A / 2-methylisocitrate dehydratase: LOS89_03245.
(4) Isocitrate <=> Glyoxylate. Reaction R00479.
(5) Acetyl-CoA + Glyoxylate => (S)-Malate. Reaction R00472 or R00473 then R10612.
(6) (S)-Malate <=> Oxaloacetate. (S)-Malate + NAD+ <=> Oxaloacetate + NADH + H+ (R00342, EC 1.1.1.37). Catalysed by malate dehydrogenase: mdh (LOS89_03645).

Pantothenate biosynthesis, valine/L-aspartate => pantothenate (module M00119, partly present)
(1) L-Valine <=> 3-Methyl-2-oxobutanoic acid. L-Valine + 2-Oxoglutarate <=> 3-Methyl-2-oxobutanoic acid + L-Glutamate (R01214, EC 2.6.1.42). Catalysed by branched-chain amino acid aminotransferase: LOS89_04930, LOS89_09460.
(2) 3-Methyl-2-oxobutanoic acid <=> 2-Dehydropantoate. 5,10-Methylenetetrahydrofolate + 3-Methyl-2-oxobutanoic acid + H2O <=> Tetrahydrofolate + 2-Dehydropantoate (R01226, EC 2.1.2.11). Catalysed by 3-methyl-2-oxobutanoate hydroxymethyltransferase: panB (LOS89_07620).
(3) 2-Dehydropantoate <=> (R)-Pantoate. Reaction R02472.
(4) New starting compound: L-Aspartate <=> beta-Alanine. L-Aspartate <=> beta-Alanine + CO2 (R00489, EC 4.1.1.11). Catalysed by aspartate 1-decarboxylase: LOS89_12150; tyrosine decarboxylase / aspartate 1-decarboxylase: LOS89_00520.
(5) (R)-Pantoate + beta-Alanine <=> Pantothenate. ATP + (R)-Pantoate + beta-Alanine <=> AMP + Diphosphate + Pantothenate (R02473, EC 6.3.2.1). Catalysed by pantoate--beta-alanine ligase: panC (LOS89_12145).

C5 isoprenoid biosynthesis, mevalonate pathway (module M00095, partly present)
(1) Acetyl-CoA <=> Acetoacetyl-CoA. 2 Acetyl-CoA <=> CoA + Acetoacetyl-CoA (R00238, EC 2.3.1.16, 2.3.1.9). Catalysed by acetyl-CoA C-acetyltransferase: LOS89_06905; acetyl-CoA acyltransferase: LOS89_05750.
(2) Acetoacetyl-CoA + Acetyl-CoA <=> (S)-3-Hydroxy-3-methylglutaryl-CoA. Reaction R01978.
(3) (S)-3-Hydroxy-3-methylglutaryl-CoA <=> (R)-Mevalonate. Reaction R02082.
(4) (R)-Mevalonate <=> (R)-5-Phosphomevalonate. ATP + (R)-Mevalonate <=> ADP + (R)-5-Phosphomevalonate (R02245, EC 2.7.1.36). Catalysed by mevalonate kinase: LOS89_01365.
(5) (R)-5-Phosphomevalonate <=> (R)-5-Diphosphomevalonate. Reaction R03245.
(6) (R)-5-Diphosphomevalonate <=> Isopentenyl diphosphate. ATP + (R)-5-Diphosphomevalonate <=> ADP + Orthophosphate + Isopentenyl diphosphate + CO2 (R01121, EC 4.1.1.33). Catalysed by diphosphomevalonate decarboxylase: LOS89_01355.
(7) Isopentenyl diphosphate <=> Dimethylallyl diphosphate (R01123, EC 5.3.3.2). Catalysed by isopentenyl-diphosphate Delta-isomerase: idi (LOS89_02960).

Phenylalanine biosynthesis, chorismate => phenylpyruvate => phenylalanine (module M00024, partly present)
(1) Chorismate <=> Prephenate (R01715, EC 5.4.99.5). Catalysed by chorismate mutase: LOS89_01820.
(2) Prephenate <=> Phenylpyruvate. Prephenate <=> Phenylpyruvate + H2O + CO2 (R01373, EC 4.2.1.51). Catalysed by prephenate dehydratase: LOS89_01815.
(3) Phenylpyruvate <=> L-Phenylalanine. L-Phenylalanine + 2-Oxoglutarate <=> Phenylpyruvate + L-Glutamate (R00694, EC 2.6.1.1, 2.6.1.9). Catalysed by aspartate aminotransferase: LOS89_03700, LOS89_10885; histidinol-phosphate aminotransferase: hisC.

Lutein biosynthesis, plants, lycopene => lutein (module M01040, partly present)
(1) Lycopene <=> delta-Carotene. Reaction R06963.
(2) delta-Carotene <=> alpha-Carotene (R06962, EC 5.5.1.19). Catalysed by lycopene beta-cyclase: LOS89_12555.
(3) alpha-Carotene <=> Zeinoxanthin. alpha-Carotene + 2 Reduced ferredoxin + H+ + Oxygen <=> Zeinoxanthin + 2 Oxidized ferredoxin + H2O (R07530, EC 1.14.15.24). Catalysed by beta-carotene 3-hydroxylase: LOS89_04435.
(4) Zeinoxanthin <=> Lutein. Reaction R07531.

Further reactions
3-Oxo-OPC8-CoA <=> OPC6-CoA. OPC6-CoA + Acetyl-CoA <=> CoA + 3-Oxo-OPC8-CoA (R07891, EC 2.3.1.16). Catalysed by acetyl-CoA acyltransferase: LOS89_05750.
3-Oxo-OPC6-CoA <=> OPC4-CoA. OPC4-CoA + Acetyl-CoA <=> CoA + 3-Oxo-OPC6-CoA (R07895, EC 2.3.1.16). Catalysed by acetyl-CoA acyltransferase: LOS89_05750.
3-Oxo-OPC4-CoA <=> (+)-7-Isojasmonic acid CoA. (+)-7-Isojasmonic acid CoA + Acetyl-CoA <=> CoA + 3-Oxo-OPC4-CoA (R07899, EC 2.3.1.16). Catalysed by acetyl-CoA acyltransferase: LOS89_05750.
15-cis-Phytoene <=> all-trans-Phytofluene. 15-cis-Phytoene + Acceptor <=> all-trans-Phytofluene + Reduced acceptor (R09692, EC 1.3.99.28, 1.3.99.29, 1.3.99.31). Catalysed by phytoene desaturase: LOS89_04445.
all-trans-Phytofluene <=> all-trans-zeta-Carotene. all-trans-Phytofluene + Acceptor <=> all-trans-zeta-Carotene + Reduced acceptor (R04787, EC 1.3.99.28, 1.3.99.29, 1.3.99.31). Catalysed by phytoene desaturase: LOS89_04445.
all-trans-zeta-Carotene <=> all-trans-Neurosporene. all-trans-zeta-Carotene + Reduced acceptor + Oxygen <=> all-trans-Neurosporene + 2 H2O + Acceptor (R04798, EC 1.3.99.26, 1.3.99.28, 1.3.99.31). Catalysed by phytoene desaturase: LOS89_04445.
all-trans-Neurosporene <=> Lycopene. all-trans-Neurosporene + Reduced acceptor + Oxygen <=> Lycopene + Acceptor + 2 H2O (R04800, EC 1.3.99.26, 1.3.99.31). Catalysed by phytoene desaturase: LOS89_04445.
(S)-3-Hydroxy-3-methylglutaryl-CoA <=> (R)-Mevalonate. (R)-Mevalonate + CoA + 2 NAD+ <=> (S)-3-Hydroxy-3-methylglutaryl-CoA + 2 NADH + 2 H+ (R02081, EC 1.1.1.88). Catalysed by hydroxymethylglutaryl-CoA reductase: LOS89_01475.
(S)-3-Methyl-2-oxopentanoic acid <=> L-Isoleucine. L-Isoleucine + 2-Oxoglutarate <=> (S)-3-Methyl-2-oxopentanoic acid + L-Glutamate (R02199, EC 2.6.1.42). Catalysed by branched-chain amino acid aminotransferase: LOS89_04930, LOS89_09460.
Glycine <=> L-Serine. 5,10-Methylenetetrahydrofolate + Glycine + H2O <=> Tetrahydrofolate + L-Serine (R00945, EC 2.1.2.1). Catalysed by glycine hydroxymethyltransferase: LOS89_08250.
Glycine <=> Ammonia. Glycine + Tetrahydrofolate + NAD+ <=> 5,10-Methylenetetrahydrofolate + Ammonia + CO2 + NADH + H+ (R01221, EC 1.4.1.27). Catalysed by glycine cleavage system P protein (glycine dehydrogenase): gcvP (LOS89_02135); dihydrolipoyl dehydrogenase: lpdA (LOS89_07685), lpdA (LOS89_08070); glycine cleavage system T protein (aminomethyltransferase): gcvT (LOS89_06965); glycine cleavage system H protein: gcvH (LOS89_11255).
2-Methoxy-6-all-trans-polyprenyl-1,4-benzoquinol <=> 5-Methoxy-2-methyl-3-(all-trans-polyprenyl)benzene-1,4-diol. S-Adenosyl-L-methionine + 2-Methoxy-6-all-trans-polyprenyl-1,4-benzoquinol <=> S-Adenosyl-L-homocysteine + 5-Methoxy-2-methyl-3-(all-trans-polyprenyl)benzene-1,4-diol (R09737, EC 2.1.1.201). Catalysed by demethylmenaquinone methyltransferase / 2-methoxy-6-polyprenyl-1,4-benzoquinol methylase: ubiE.
3,4-Dihydroxy-L-phenylalanine <=> 4,5-seco-Dopa. 3,4-Dihydroxy-L-phenylalanine + Oxygen <=> 4,5-seco-Dopa (R08836, EC 1.13.11.-). Catalysed by 4,5-DOPA dioxygenase extradiol: ygiD (LOS89_05605).
D-Fructose 6-phosphate <=> D-Mannose 6-phosphate. D-Mannose 6-phosphate <=> D-Fructose 6-phosphate (R00772, EC 5.3.1.8). Catalysed by mannose-6-phosphate isomerase: LOS89_02975.
D-Mannose 6-phosphate <=> D-Mannose 1-phosphate (R01818, EC 5.4.2.8). Catalysed by phosphomannomutase: glmM (LOS89_08175).
D-Mannose 1-phosphate <=> GDP-mannose. GTP + D-Mannose 1-phosphate <=> Diphosphate + GDP-mannose (R00885, EC 2.7.7.13). Catalysed by mannose-1-phosphate guanylyltransferase: LOS89_02095.
D-Glyceraldehyde 3-phosphate + Pyruvate <=> 1-Deoxy-D-xylulose 5-phosphate. Pyruvate + D-Glyceraldehyde 3-phosphate <=> 1-Deoxy-D-xylulose 5-phosphate + CO2 (R05636, EC 2.2.1.7). Catalysed by 1-deoxy-D-xylulose-5-phosphate synthase: LOS89_01270.
